1262824.0 (lanl/friendlyNets): Purine metabolism
Organism: Clostridium sp. CAG:58
63 reactions and 47 genes.
The model file names no subsystems; reactions are grouped by the subsystem or pathway that their identifiers have in BiGG, VMH, KEGG or MetaCyc, so a group may be only a fragment of its pathway.

reaction | equation | compartment | EC | gene rule | PMID
XTP pyrophosphohydrolase | XTP + H2O → XMP + PPi + 2 H+ | cytosol | 3.6.1.-, 3.6.1.19, 3.6.1.66 | CDC50313.1 | -
Xanthosine-5'-phosphate:L-glutamine amido-ligase (AMP-forming) | L-Glutamine + H2O + ATP + XMP → PPi + AMP + L-Glutamate + 3 H+ + GMP | cytosol | 6.3.5.2 | CDC50687.1 or CDC48725.1 or CDC50687.1 or CDC48725.1 | -
Guanosine 5'-monophosphate phosphohydrolase | GMP + H2O → Guanosine + Phosphate | cytosol | 3.1.3.5 | CDC45146.1 or CDC45199.1 | -
guanosine:phosphate alpha-D-ribosyltransferase | Phosphate + Guanosine ⇌ Guanine + Ribose 1-phosphate | cytosol | 2.4.2.1, 2.4.2.15 | CDC50468.1 or CDC44951.1 | -
GMP:diphosphate 5-phospho-alpha-D-ribosyltransferase | PRPP + Guanine → PPi + H+ + GMP | cytosol | 2.4.2.22, 2.4.2.7, 2.4.2.8 | CDC50493.1 | -
ATP:GMP phosphotransferase | ATP + H+ + GMP ⇌ ADP + GDP | cytosol | 2.7.4.8 | CDC50438.1 or CDC44592.1 | -
Deoxyguanosine:orthophosphate ribosyltransferase | Phosphate + Deoxyguanosine ⇌ Guanine + deoxyribose-1-phosphate | cytosol | 2.4.2.1, 2.4.2.4 | CDC50468.1 or CDC44951.1 | -
Guanosine ribohydrolase | H2O + Guanosine ⇌ D-Ribose + Guanine | cytosol | 3.2.2.1, 3.2.2.8 | CDC49513.1 or CDC50338.1 | -
Xanthosine ribohydrolase | Xanthosine + H2O ⇌ D-Ribose + XAN | cytosol | 3.2.2.1, 3.2.2.8 | CDC49513.1 or CDC50338.1 | -
Inosine ribohydrolase | H2O + Inosine ⇌ D-Ribose + HYXN | cytosol | 3.2.2.1, 3.2.2.2, 3.2.2.8 | CDC49513.1 or CDC50338.1 | -
IMP:diphosphate phospho-D-ribosyltransferase | PRPP + HYXN → PPi + H+ + IMP | cytosol | 2.4.2.8 | CDC50493.1 | -
IMP:L-aspartate ligase (GDP-forming) | GTP + L-Aspartate + IMP → Phosphate + GDP + 2 H+ + Adenylosuccinate | cytosol | 6.3.4.4 | CDC49327.1 | -
N6-(1,2-dicarboxyethyl)AMP AMP-lyase (fumarate-forming) | Adenylosuccinate ⇌ AMP + Fumarate | cytosol | 4.3.2.2 | CDC49336.1 or CDC49336.1 | -
1-(5'-Phosphoribosyl)-5-amino-4-(N-succinocarboxamide)-imidazole AMP-lyase | SAICAR ⇌ H+ + Fumarate + AICAR | cytosol | 4.3.2.2 | CDC49336.1 | -
1-(5'-Phosphoribosyl)-5-amino-4-imidazolecarboxamide:pyrophosphate phosphoribosyltransferase | AICAR + PPi + H+ ⇌ 5-Amino-4-imidazolecarboxyamide + PRPP | cytosol | 2.4.2.7 | CDC44989.1 | -
AMP:diphosphate phospho-D-ribosyltransferase | PRPP + Adenine → PPi + AMP + H+ | cytosol | 2.4.2.7, 2.4.2.8 | CDC44989.1 | -
5-phosphoribosylamine:diphosphate phospho-alpha-D-ribosyltransferase (glutamate-amidating) | H2O + L-Glutamine + PRPP → 5-Phosphoribosylamine + PPi + L-Glutamate + H+ | cytosol | 2.4.2.14 | CDC50139.1 or CDC50353.1 | -
5-Phospho-D-ribosylamine:glycine ligase (ADP-forming) | ATP + Glycine + 5-Phosphoribosylamine → ADP + Phosphate + H+ + GAR | cytosol | 6.3.4.13 | CDC47493.1 | -
10-Formyltetrahydrofolate:5'-phosphoribosylglycinamide formyltransferase | 10-Formyltetrahydrofolate + GAR ⇌ H+ + Tetrahydrofolate + N-Formyl-GAR | cytosol | 2.1.2.2 | CDC47496.1 | -
10-Formyltetrahydrofolate:5'-phosphoribosyl-5-amino-4-imidazolecarboxamide formyltransferase | 10-Formyltetrahydrofolate + AICAR ⇌ Tetrahydrofolate + FAICAR | cytosol | 2.1.2.3 | CDC50238.1 | -
IMP 1,2-hydrolase (decyclizing) | H2O + IMP ⇌ FAICAR | cytosol | 2.1.2.3, 3.5.4.10 | CDC50237.1 | -
5'-Phosphoribosylformylglycinamide:L-glutamine amido-ligase (ADP-forming) | H2O + ATP + L-Glutamine + N-Formyl-GAR → ADP + Phosphate + L-Glutamate + H+ + 5'-Phosphoribosylformylglycinamidine | cytosol | 6.3.5.3 | CDC49309.1 and CDC49309.1 | -
2-(Formamido)-N1-(5-phosphoribosyl)acetamidine cyclo-ligase (ADP-forming) | 5'-Phosphoribosylformylglycinamidine + ATP → AIR + ADP + Phosphate + H+ | cytosol | 6.3.3.1 | CDC47498.1 | -
XMP:pyrophosphate phosphoribosyltransferase | PRPP + XAN → PPi + H+ + XMP | cytosol | 2.4.2.22, 2.4.2.8 | CDC50286.1 | -
Xanthosine 5'-phosphate phosphohydrolase | H2O + XMP → Phosphate + Xanthosine | cytosol | 3.1.3.5 | CDC45199.1 or CDC45146.1 | -
Xanthosine:orthophosphate ribosyltransferase | Phosphate + Xanthosine ⇌ XAN + Ribose 1-phosphate | cytosol | 2.4.2.-, 2.4.2.1 | CDC50468.1 or CDC44951.1 | -
hypoxanthine:NAD+ oxidoreductase | NAD + H2O + HYXN ⇌ NADH + XAN + H+ | cytosol | 1.17.1.4 | CDC44730.1 | -
xanthine:NAD+ oxidoreductase | H2O + NAD + XAN → Urate + NADH + H+ | cytosol | 1.1.1.204, 1.17.1.4 | CDC44730.1 | -
inosine:phosphate alpha-D-ribosyltransferase | Phosphate + Inosine ⇌ Ribose 1-phosphate + HYXN | cytosol | 2.4.2.1, 2.4.2.15 | CDC50468.1 or CDC44951.1 | -
Deoxyinosine:orthophosphate ribosyltransferase | Deoxyinosine + Phosphate ⇌ HYXN + deoxyribose-1-phosphate | cytosol | 2.4.2.1, 2.4.2.4 | CDC50468.1 or CDC44951.1 | -
Deoxyadenosine:orthophosphate ribosyltransferase | Deoxyadenosine + Phosphate ⇌ Adenine + deoxyribose-1-phosphate | cytosol | 2.4.2.1 | CDC50468.1 or CDC44951.1 | -
Adenosine:phosphate alpha-D-ribosyltransferase | Phosphate + Adenosine ⇌ Adenine + Ribose 1-phosphate | cytosol | 2.4.2.1 | CDC50468.1 or CDC44951.1 | -
IMP:NAD+ oxidoreductase | H2O + NAD + IMP ⇌ NADH + H+ + XMP | cytosol | 1.1.1.205 | CDC48367.1 | -
Inosine 5'-monophosphate phosphohydrolase | H2O + IMP → Phosphate + Inosine | cytosol | 3.1.3.5, 3.1.3.99 | CDC45199.1 or CDC45146.1 | -
guanosine-3',5'-bis(diphosphate) 3'-diphosphohydrolase | Guanosine 3',5'-bis(diphosphate) + H2O → GDP + PPi | cytosol | 3.1.7.2 | CDC49902.1 or CDC49898.1 | -
Inosine 5'-triphosphate pyrophosphohydrolase | ITP + H2O → PPi + 2 H+ + IMP | cytosol | 3.6.1.-, 3.6.1.19, 3.6.1.8 | CDC50313.1 | -
ATP:AMP phosphotransferase | ATP + AMP + H+ ⇌ 2 ADP | cytosol | 2.7.4.3 | CDC46029.1 | -
2'-Deoxyguanosine 5'-triphosphate:oxydized-thioredoxin 2'-oxidoreductase | GTP + trdrd → H2O + dGTP + trdox | cytosol | 1.17.4.2 | CDC46396.1 or CDC49827.1 | -
dGTP:pyruvate 2-O-phosphotransferase | dGTP + Pyruvate ⇌ dGDP + Phosphoenolpyruvate + H+ | cytosol | 2.7.1.40 | CDC44918.1 | -
dATP:pyruvate 2-O-phosphotransferase | Pyruvate + dATP ⇌ Phosphoenolpyruvate + H+ + dADP | cytosol | 2.7.1.40 | CDC44918.1 | -
ATP:dAMP phosphotransferase | dAMP + ATP + H+ ⇌ ADP + dADP | cytosol | 2.7.4.11, 2.7.4.3 | CDC46029.1 | -
ATP:(d)GMP phosphotransferase | ATP + H+ + dGMP ⇌ ADP + dGDP | cytosol | 2.7.4.12, 2.7.4.8 | CDC50438.1 | -
2'-Deoxyguanosine 5'-triphosphate diphosphohydrolase | H2O + dGTP → PPi + 2 H+ + dGMP | cytosol | 3.6.1.-, 3.6.1.19 | CDC47295.1 | -
2'-Deoxyguanosine 5'-monophosphate phosphohydrolase | dGMP + H2O → Deoxyguanosine + Phosphate | cytosol | 3.1.3.5 | CDC45199.1 or CDC45146.1 | -
Adenosine 5'-monophosphate phosphohydrolase | H2O + AMP → Adenosine + Phosphate | cytosol | 3.1.3.5 | CDC45199.1 | -
Adenosine aminohydrolase | H2O + H+ + Adenosine → NH3 + Inosine | cytosol | 3.5.4.4 | CDC46991.1 | -
P1,P4-bis(5'-adenosyl)-tetraphosphate adenylohydrolase | AppppA + H2O ⇌ ATP + AMP + H+ | cytosol | 3.6.1.17, 3.6.1.61 | CDC49382.1 | -
5-carboxyamino-1-(5-phospho-D-ribosyl)imidazole carboxymutase | 5-phosphoribosyl-5-carboxyaminoimidazole ⇌ 5'-Phosphoribosyl-4-carboxy-5-aminoimidazole | cytosol | 5.4.99.18 | CDC47500.1 | -
1-(5-Phosphoribosyl)-5-amino-4-carboxyimidazole:L-aspartate ligase (ADP-forming) | 5'-Phosphoribosyl-4-carboxy-5-aminoimidazole + ATP + L-Aspartate → SAICAR + ADP + Phosphate + H+ | cytosol | 6.3.2.6 | CDC49338.1 | -
ADPribose ribophosphohydrolase | ADPribose + H2O → AMP + 2 H+ + ribose-5-phosphate | cytosol | 3.6.1.-, 3.6.1.13, 3.6.1.21 | CDC49885.1 or CDC44775.1 | -
GTP:pyruvate 2-O-phosphotransferase | Pyruvate + GTP → GDP + Phosphoenolpyruvate + H+ | cytosol | 2.7.1.40 | CDC44918.1 | -
ATP:GTP 3'-diphosphotransferase | ATP + GTP → Guanosine 5'-triphosphate,3'-diphosphate + AMP + 2 H+ | cytosol | 2.7.6.5 | CDC49902.1 or CDC49898.1 or CDC48787.1 or CDC47534.1 | -
GTP phosphohydrolase (vesicle-releasing) | H2O + GTP → Phosphate + GDP + H+ | cytosol | 3.6.1.15, 3.6.1.5, 3.6.5.1 | CDC47888.1 | -
2'-Deoxyadenosine 5'-monophosphate phosphohydrolase | H2O + dAMP → Phosphate + Deoxyadenosine | cytosol | 3.1.3.5 | CDC45146.1 or CDC45199.1 | -
Deoxyadenosine aminohydrolase | H2O + H+ + Deoxyadenosine → NH3 + Deoxyinosine | cytosol | 3.5.4.4 | CDC46991.1 | -
GTP diphosphohydrolase (diphosphate-forming) | H2O + GTP → PPi + 2 H+ + GMP | cytosol | 3.6.1.19, 3.6.1.8 | CDC47295.1 | -
2'-Deoxyguanosine 5'-diphosphate:oxidized-thioredoxin 2'-oxidoreductase | GDP + trdrd → H2O + dGDP + trdox | cytosol | 1.17.4.1 | CDC49708.1 or CDC50042.1 or CDC50289.1 | -
ATP:carbamate phosphotransferase | ATP + CO2 + NH3 ⇌ ADP + 2 H+ + Carbamoylphosphate | cytosol | 2.7.2.2 | CDC50090.1 or CDC50091.1 | -
ATP diphosphohydrolase (diphosphate-forming) | H2O + ATP → PPi + AMP + 2 H+ | cytosol | 3.6.1.8 | CDC47295.1 | -
2'-Deoxyinosine-5'-triphosphate pyrophosphohydrolase | dITP + H2O → dIMP + PPi + 2 H+ | cytosol | 3.6.1.-, 3.6.1.19 | CDC50313.1 | -
2'-Deoxyadenosine 5'-triphosphate:oxydized-thioredoxin 2'-oxidoreductase | ATP + trdrd → H2O + dATP + trdox | cytosol | 1.17.4.2 | CDC46396.1 or CDC49827.1 | -
rxn04457 | 5-Hydroxy-2-oxo-4-ureido-2,5-dihydro-1H-imidazole-5-carboxylate → (R)-Allantoin + CO2 | cytosol | - | - | -
ATP:GDP phosphotransferase | ATP + GDP → ADP + GTP | cytosol | 2.7.4.6 | - | -

Genes: CDC50493.1, CDC50468.1, CDC44951.1, CDC49336.1, CDC44989.1, CDC44730.1, CDC50313.1, CDC49902.1, CDC49898.1, CDC46029.1, CDC45146.1, CDC45199.1, CDC44918.1, CDC50687.1, CDC48725.1, CDC46396.1, CDC49827.1, CDC49513.1, CDC50338.1, CDC50139.1, CDC50353.1, CDC49327.1, CDC50438.1, CDC49382.1, CDC49338.1, CDC50286.1, CDC50237.1, CDC47500.1, CDC49885.1, CDC44775.1, CDC47493.1, CDC48787.1, CDC47534.1, CDC47498.1, CDC50238.1, CDC48367.1, CDC47888.1, CDC47295.1, CDC49309.1, CDC49708.1, CDC50042.1, CDC50289.1, CDC50090.1, CDC50091.1, CDC47496.1, CDC46991.1, CDC44592.1